One subsystem of B_wexlerae (DriesClose/Validation-PaRMMoSaHN), a genome-scale metabolic model of an organism or community that the file does not name: 63 reactions and 12 genes.

- 2-Oxoglutarate + L-Leucine <-> L-Glutamate + 4MOP in the cytosol. L-Leucine:2-oxoglutarate aminotransferase (EC 2.6.1.42), encoded by KMAKEL_03075. KEGG R01090; MetaNetX MNXR96229.
- 2-Oxoglutarate + L-Valine <-> L-Glutamate + 3-Methyl-2-oxobutanoate in the cytosol. L-Valine:2-oxoglutarate aminotransferase (EC 2.6.1.42), encoded by KMAKEL_03075. KEGG R01214; MetaNetX MNXR96230.
- 2-Oxoglutarate + L-Isoleucine <-> L-Glutamate + 3MOP in the cytosol. L-Isoleucine:2-oxoglutarate aminotransferase (EC 2.6.1.42), encoded by KMAKEL_03075. KEGG R02199; MetaNetX MNXR96228.
- H+ + NADH + (2E)-Dodecenoyl-[acp] -> NAD + Dodecanoyl-ACP in the cytosol. Dodecanoyl-[acyl-carrier protein]:malonyl-CoA C-acyltransferase(decarboxylating, oxoacyl- and enoyl-reducing) (EC 1.3.1.9), encoded by KMAKEL_01520 or KMAKEL_20850. KEGG R04724; MetaNetX MNXR109080.
- H+ + Dodecanoyl-ACP + Malonyl-acyl-carrierprotein- -> CO2 + 3-oxotetradecanoyl-acp + ACP in the cytosol. dodecanoyl-[acyl-carrier-protein]:malonyl-[acyl-carrier-protein] C-acyltransferase (decarboxylating) (EC 2.3.1.179, 2.3.1.41), encoded by KMAKEL_15480 or KMAKEL_19550 or KMAKEL_19555 or KMAKEL_20850. KEGG R04726; MetaNetX MNXR109082.
- NADP + HMA <-> H+ + NADPH + 3-oxotetradecanoyl-acp in the cytosol. (3R)-3-Hydroxytetradecanoyl-[acyl-carrier-protein]:NADP+ oxidoreductase (EC 1.1.1.100), encoded by KMAKEL_15475 or KMAKEL_20850 or KMAKEL_20910. KEGG R04566; MetaNetX MNXR94944.
- H2O + Dodecanoyl-ACP -> H+ + ACP + ddca in the cytosol. Dodecanoyl-[acyl-carrier-protein] hydrolase (EC 3.1.2.21), encoded by KMAKEL_13390 or KMAKEL_16875 or KMAKEL_19135. KEGG R04014; MetaNetX MNXR108591.
- (R)-3-Hydroxybutanoyl-[acyl-carrier protein] -> H2O + But-2-enoyl-[acyl-carrier protein] in the cytosol. (3R)-3-Hydroxybutanoyl-[acyl-carrier-protein] hydro-lyase (EC 4.2.1.59, 4.2.1.58, 4.2.1.60, 4.2.1.61), encoded by KMAKEL_15490. KEGG R04428; MetaNetX MNXR94886.
- H+ + NADH + But-2-enoyl-[acyl-carrier protein] -> NAD + Butyryl-ACP in the cytosol. Butyryl-[acyl-carrier protein]:malonyl-CoA C-acyltransferase(decarboxylating, oxoacyl- and enoyl-reducing) (EC 1.3.1.9), encoded by KMAKEL_01520 or KMAKEL_20850. KEGG R04429; MetaNetX MNXR108883.
- H+ + Butyryl-ACP + Malonyl-acyl-carrierprotein- -> CO2 + 3-Oxohexanoyl-[acp] + ACP in the cytosol. butyryl-[acyl-carrier protein]:malonyl-[acyl-carrier-protein] C-acyltransferase (decarboxylating) (EC 2.3.1.179, 2.3.1.41), encoded by KMAKEL_15480 or KMAKEL_19550 or KMAKEL_19555 or KMAKEL_20850. KEGG R04952; MetaNetX MNXR109245.
- NADP + D-3-Hydroxyhexanoyl-[acp] <-> H+ + NADPH + 3-Oxohexanoyl-[acp] in the cytosol. (3R)-3-Hydroxyhexanoyl-[acyl-carrier-protein]:NADP+ oxidoreductase (EC 1.1.1.100), encoded by KMAKEL_15475 or KMAKEL_20850 or KMAKEL_20910. KEGG R04953; MetaNetX MNXR94952.
- (R)-3-Hydroxyacyl-[acyl-carrier protein] <-> H2O + But-2-enoyl-[acyl-carrier protein] in the cytosol. 3-hydroxyacyl-[acyl-carrier-protein] dehydratase (n-C4:0) (EC 4.2.1.59, 4.2.1.58, 4.2.1.60, 4.2.1.61), encoded by KMAKEL_15490.
- D-3-Hydroxyhexanoyl-[acp] <-> H2O + (2E)-Hexenoyl-[acp] in the cytosol. (3R)-3-Hydroxybutanoyl-[acyl-carrier-protein] hydro-lyase (EC 2.3.1.86), encoded by KMAKEL_15490 or KMAKEL_20850. KEGG R04954; MetaNetX MNXR94887.
- H+ + NADH + (2E)-Hexenoyl-[acp] -> NAD + Hexanoyl-ACP in the cytosol. Hexanoyl-[acyl-carrier protein]:malonyl-CoA C-acyltransferase(decarboxylating, oxoacyl- and enoyl-reducing) (EC 1.3.1.9), encoded by KMAKEL_01520 or KMAKEL_20850. KEGG R04955; MetaNetX MNXR109246.
- H+ + Hexanoyl-ACP + Malonyl-acyl-carrierprotein- -> CO2 + 3-oxooctanoyl-acp + ACP in the cytosol. hexanoyl-[acyl-carrier protein]:malonyl-[acyl-carrier-protein] C-acyltransferase (decarboxylating) (EC 2.3.1.179, 2.3.1.41), encoded by KMAKEL_15480 or KMAKEL_19550 or KMAKEL_19555 or KMAKEL_20850. KEGG R04957; MetaNetX MNXR109248.
- NADP + (R)-3-Hydroxyoctanoyl-[acyl-carrier protein] <-> H+ + NADPH + 3-oxooctanoyl-acp in the cytosol. (3R)-3-Hydroxyoctanoyl-[acyl-carrier-protein]:NADP+ oxidoreductase (EC 1.1.1.100), encoded by KMAKEL_15475 or KMAKEL_20850 or KMAKEL_20910. KEGG R04536; MetaNetX MNXR94953.
- H+ + NADPH + (2E)-Hexenoyl-[acp] -> NADP + Hexanoyl-ACP in the cytosol. Hexanoyl-[acyl-carrier protein]:oxoacyl- and enoyl-reducing and thioester-hydrolysing) (EC 2.3.1.86, 2.3.1.85), encoded by KMAKEL_20850. KEGG R04956; MetaNetX MNXR109247.
- R-3-hydroxypalmitoyl-acyl-carrierprotein- <-> H2O + (2E)-Hexadecenoyl-[acp] in the cytosol. (3R)-3-Hydroxypalmitoyl-[acyl-carrier-protein] hydro-lyase (EC 2.3.1.86), encoded by KMAKEL_15490 or KMAKEL_20850. KEGG R04544; MetaNetX MNXR94881.
- H+ + NADH + (2E)-Hexadecenoyl-[acp] -> NAD + hexadecanoyl-acp in the cytosol. Hexadecanoyl-[acyl-carrier protein]:malonyl-CoA C-acyltransferase(decarboxylating, oxoacyl- and enoyl-reducing) (EC 1.3.1.9), encoded by KMAKEL_01520 or KMAKEL_20850. KEGG R04969; MetaNetX MNXR109258.
- H+ + NADPH + (2E)-Hexadecenoyl-[acp] -> NADP + hexadecanoyl-acp in the cytosol. Hexadecanoyl-[acyl-carrier protein:malonyl-CoA C-acyltransferase(decarboxylating, oxoacyl- and enoyl-reducing and thioester-hydrolysing) (EC 2.3.1.86, 2.3.1.85), encoded by KMAKEL_20850. KEGG R04970; MetaNetX MNXR109259.
- H+ + NADH + (2E)-Hexadecenoyl-[acp] -> NAD + Palmitoyl-ACP in the cytosol. trans hexadecenoyl-[acp] reductase (EC 1.3.1.9), encoded by KMAKEL_01520.
- H+ + NADPH + (2E)-Hexadecenoyl-[acp] <-> NADP + Palmitoyl-ACP in the cytosol. trans hexadecenoyl-[acp] reductase (NADPH, B-specific) (EC 1.3.1.10, 1.3.1.104, 1.3.1.39), no gene assigned.
- (R)-3-Hydroxyoctanoyl-[acyl-carrier protein] -> H2O + (2E)-Octenoyl-[acp] in the cytosol. (3R)-3-Hydroxybutanoyl-[acyl-carrier-protein] hydro-lyase (EC 2.3.1.86), encoded by KMAKEL_15490 or KMAKEL_20850. KEGG R04537; MetaNetX MNXR94888.
- H+ + NADH + (2E)-Octenoyl-[acp] -> NAD + Octanoyl-ACP in the cytosol. Octanoyl-[acyl-carrier protein]:malonyl-CoA C-acyltransferase(decarboxylating, oxoacyl- and enoyl-reducing) (EC 1.3.1.9), encoded by KMAKEL_01520 or KMAKEL_20850. KEGG R04958; MetaNetX MNXR109249.
- H+ + Octanoyl-ACP + Malonyl-acyl-carrierprotein- -> CO2 + 3-oxodecanoyl-acp + ACP in the cytosol. Octanoyl-[acyl-carrier protein]:malonyl-[acyl-carrier-protein] C-acyltransferase (decarboxylating) (EC 2.3.1.179, 2.3.1.41), encoded by KMAKEL_15480 or KMAKEL_19550 or KMAKEL_19555 or KMAKEL_20850. KEGG R04960; MetaNetX MNXR109251.
- H+ + NADPH + 3-oxodecanoyl-acp -> NADP + (R)-3-Hydroxydecanoyl-[acyl-carrier protein] in the cytosol. (3R)-3-Hydroxydecanoyl-[acyl-carrier-protein]:NADP+ oxidoreductase (EC 1.1.1.100), encoded by KMAKEL_15475 or KMAKEL_20850 or KMAKEL_20910. KEGG R04534; MetaNetX MNXR94941.
- (R)-3-Hydroxydecanoyl-[acyl-carrier protein] <-> H2O + (2E)-Decenoyl-[acp] in the cytosol. (3R)-3-Hydroxybutanoyl-[acyl-carrier-protein] hydro-lyase (EC 2.3.1.86), encoded by KMAKEL_15490 or KMAKEL_20850. KEGG R04535; MetaNetX MNXR94876.
- H+ + NADH + (2E)-Decenoyl-[acp] -> NAD + Decanoyl-ACP in the cytosol. Decanoyl-[acyl-carrier protein]:malonyl-CoA C-acyltransferase(decarboxylating, oxoacyl- and enoyl-reducing) (EC 1.3.1.9), encoded by KMAKEL_01520 or KMAKEL_20850. KEGG R04961; MetaNetX MNXR109252.
- H+ + Decanoyl-ACP + Malonyl-acyl-carrierprotein- -> CO2 + 3-oxododecanoyl-acp + ACP in the cytosol. Decanoyl-[acyl-carrier protein]:malonyl-[acyl-carrier-protein] C-acyltransferase (decarboxylating) (EC 2.3.1.179, 2.3.1.41), encoded by KMAKEL_15480 or KMAKEL_19550 or KMAKEL_19555 or KMAKEL_20850. KEGG R04963; MetaNetX MNXR109254.
- NADP + D-3-Hydroxydodecanoyl-[acp] <-> H+ + NADPH + 3-oxododecanoyl-acp in the cytosol. (3R)-3-Hydroxydodecanoyl-[acyl-carrier-protein]:NADP+ oxidoreductase (EC 1.1.1.100), encoded by KMAKEL_15475 or KMAKEL_20850 or KMAKEL_20910. KEGG R04964; MetaNetX MNXR94942.
- H2O + Decanoyl-ACP -> H+ + ACP + Decanoate in the cytosol. fatty-acyl-ACP hydrolase (EC 3.1.2.14), no gene assigned. KEGG R08158; MetaNetX MNXR111735.
- H+ + NADPH + (2E)-Decenoyl-[acp] -> NADP + Decanoyl-ACP in the cytosol. Decanoyl-[acyl-carrier protein]:malonyl-CoA C-acyltransferase(decarboxylating, oxoacyl- and enoyl-reducing and thioester-hydrolysing) (EC 2.3.1.86, 2.3.1.85), encoded by KMAKEL_20850. KEGG R04962; MetaNetX MNXR109253.
- H2O + Octanoyl-ACP -> H+ + ACP + octanoate in the cytosol. fatty-acyl-ACP hydrolase (EC 3.1.2.14), no gene assigned. KEGG R08157; MetaNetX MNXR111734.
- H+ + NADPH + (2E)-Octenoyl-[acp] -> NADP + Octanoyl-ACP in the cytosol. Octanoyl-[acyl-carrier protein]:malonyl-CoA C-acyltransferase(decarboxylating, oxoacyl- and enoyl-reducing and thioester-hydrolysing) (EC 2.3.1.86, 2.3.1.85), encoded by KMAKEL_20850. KEGG R04959; MetaNetX MNXR109250.
- HMA <-> H2O + (2E)-Tetradecenoyl-[acp] in the cytosol. (3R)-3-Hydroxypalmitoyl-[acyl-carrier-protein] hydro-lyase (EC 2.3.1.86), encoded by KMAKEL_15490 or KMAKEL_20850. KEGG R04568; MetaNetX MNXR94879.
- H+ + NADH + (2E)-Tetradecenoyl-[acp] -> NAD + Myristoyl-ACP in the cytosol. Tetradecanoyl-[acyl-carrier protein]:malonyl-CoA C-acyltransferase(decarboxylating, oxoacyl- and enoyl-reducing) (EC 1.3.1.9), encoded by KMAKEL_01520 or KMAKEL_20850. KEGG R04966; MetaNetX MNXR109255.
- H+ + Myristoyl-ACP + Malonyl-acyl-carrierprotein- -> CO2 + 3-oxohexadecanoyl-acp + ACP in the cytosol. Tetradecanoyl-[acyl-carrier protein]:malonyl-[acyl-carrier-protein] C-acyltransferase (decarboxylating) (EC 2.3.1.179, 2.3.1.41), encoded by KMAKEL_15480 or KMAKEL_19550 or KMAKEL_19555 or KMAKEL_20850. KEGG R04968; MetaNetX MNXR109257.
- NADP + R-3-hydroxypalmitoyl-acyl-carrierprotein- <-> H+ + NADPH + 3-oxohexadecanoyl-acp in the cytosol. (3R)-3-Hydroxypalmitoyl-[acyl-carrier-protein]:NADP+ oxidoreductase (EC 1.1.1.100), encoded by KMAKEL_15475 or KMAKEL_20850 or KMAKEL_20910. KEGG R04543; MetaNetX MNXR94946.
- H2O + Myristoyl-ACP -> H+ + ACP + Myristic acid in the cytosol. fatty-acyl-ACP hydrolase (EC 3.1.2.14), no gene assigned. KEGG R08159; MetaNetX MNXR111736.
- H+ + NADPH + (2E)-Tetradecenoyl-[acp] -> NADP + Myristoyl-ACP in the cytosol. Tetradecanoyl-[acyl-carrier protein]:malonyl-CoA C-acyltransferase(decarboxylating, oxoacyl- and enoyl-reducing and thioester-hydrolysing) (EC 2.3.1.86, 2.3.1.85), encoded by KMAKEL_20850. KEGG R04967; MetaNetX MNXR109256.
- NADP + (R)-3-Hydroxybutanoyl-[acyl-carrier protein] <-> H+ + NADPH + Acetoacetyl-ACP in the cytosol. (3R)-3-Hydroxybutanoyl-[acyl-carrier protein]:NADP+ oxidoreductase (EC 1.1.1.100), encoded by KMAKEL_15475 or KMAKEL_20850 or KMAKEL_20910. KEGG R04533; MetaNetX MNXR94951.
- H+ + Malonyl-acyl-carrierprotein- + Acetyl-ACP -> CO2 + Acetoacetyl-ACP + ACP in the cytosol. Acyl-[acyl-carrier-protein]:malonyl-[acyl-carrier-protein] C-acyltransferase (decarboxylating) (EC 2.3.1.179, 2.3.1.41), encoded by KMAKEL_15480 or KMAKEL_19550 or KMAKEL_19555 or KMAKEL_20850. KEGG R04355; MetaNetX MNXR100912.
- H+ + NADPH + (2E)-Dodecenoyl-[acp] -> NADP + Dodecanoyl-ACP in the cytosol. Dodecanoyl-[acyl-carrier protein]: malonyl-CoA C-acyltransferase(decarboxylating, oxoacyl- and enoyl-reducing and thioester-hydrolysing) (EC 2.3.1.86, 2.3.1.85), encoded by KMAKEL_20850. KEGG R04725; MetaNetX MNXR109081.
- H+ + NADH + trans-2,3-Dehydroacyl-[acyl-carrier protein] -> NAD + Acyl-[acyl-carrier protein] in the cytosol. acyl-[acyl-carrier-protein]:NAD+ oxidoreductase (EC 1.3.1.9), encoded by KMAKEL_01520. KEGG R01403; MetaNetX MNXR106970.
- H+ + NADPH + trans-2,3-Dehydroacyl-[acyl-carrier protein] -> NADP + Acyl-[acyl-carrier protein] in the cytosol. Acyl-[acyl-carrier protein]:NADP+ oxidoreductase (A-specific) (EC 1.3.1.10, 1.3.1.104, 1.3.1.39), no gene assigned. KEGG R01404; MetaNetX MNXR106971.
- R-3-hydroxypalmitoyl-acyl-carrierprotein- <-> H2O + 2-Hexadecenoyl-[acyl-carrier protein] in the cytosol. (3R)-3-Hydroxypalmitoyl-[acyl-carrier protein] hydro-lyase (EC 4.2.1.59, 4.2.1.58, 4.2.1.60, 4.2.1.61), encoded by KMAKEL_15490.
- H+ + NADH + (2E)-Octadecenoyl-[acp] -> NAD + Stearoyl-[acyl-carrier protein] in the cytosol. rxn07579 (EC 1.3.1.9), encoded by KMAKEL_01520. KEGG R07765; MetaNetX MNXR111353.
- H2O + Stearoyl-[acyl-carrier protein] -> H+ + ACP + ocdca in the cytosol. RXN-9548 (EC 3.1.2.14), no gene assigned.
- H+ + NADPH + 3-oxo-cis-dodec-5-enoyl-[acyl-carrier protein] <-> NADP + (R)-3-hydroxy-cis-dodec-5-enoyl-[acyl-carrier protein] in the cytosol. 3-oxoacyl-[acyl-carrier-protein] reductase (n-C12:1) (EC 1.1.1.100), encoded by KMAKEL_15475 or KMAKEL_20910.
- (R)-3-hydroxy-cis-dodec-5-enoyl-[acyl-carrier protein] -> H2O + trans-3-cis-5-dodecenoyl-[acyl-carrier protein] in the cytosol. 3-hydroxyacyl-[acyl-carrier-protein] dehydratase (n-C12:1) (EC 4.2.1.59, 4.2.1.58, 4.2.1.60, 4.2.1.61), encoded by KMAKEL_15490.
- H+ + NADH + trans-3-cis-5-dodecenoyl-[acyl-carrier protein] <-> NAD + cis-dodec-5-enoyl-[acyl-carrier protein] in the cytosol. enoyl-[acyl-carrier-protein] reductase (NADH) (n-C12:1) (EC 1.3.1.9), encoded by KMAKEL_01520.
- H+ + NADPH + 3-oxo-cis-myristol-7-eoyl-[acyl-carrier protein] <-> NADP + (R)-3-hydroxy-cis-myristol-7-eoyl-[acyl-carrier protein] in the cytosol. 3-oxoacyl-[acyl-carrier-protein] reductase (n-C14:1) (EC 1.1.1.100), encoded by KMAKEL_15475 or KMAKEL_20910.
- (R)-3-hydroxy-cis-myristol-7-eoyl-[acyl-carrier protein] -> H2O + trans-3-cis-7-myristoleoyl-[acyl-carrier protein] in the cytosol. 3-hydroxyacyl-[acyl-carrier-protein] dehydratase (n-C14:1) (EC 4.2.1.59, 4.2.1.58, 4.2.1.60, 4.2.1.61), encoded by KMAKEL_15490.
- H+ + NADH + trans-3-cis-7-myristoleoyl-[acyl-carrier protein] <-> NAD + Tetradecenoyl-ACP in the cytosol. enoyl-[acyl-carrier-protein] reductase (NADH) (n-C14:1) (EC 1.3.1.9), encoded by KMAKEL_01520.
- H+ + NADPH + 3-oxo-cis-palm-9-eoyl-[acyl-carrier protein] <-> NADP + (R)-3-hydroxy-cis-palm-9-eoyl-[acyl-carrier protein] in the cytosol. 3-oxoacyl-[acyl-carrier-protein] reductase (n-C16:1) (EC 1.1.1.100), encoded by KMAKEL_15475 or KMAKEL_20910.
- (R)-3-hydroxy-cis-palm-9-eoyl-[acyl-carrier protein] -> H2O + trans-3-cis-9-palmitoleoyl-[acyl-carrier protein] in the cytosol. 3-hydroxyacyl-[acyl-carrier-protein] dehydratase (n-C16:1) (EC 4.2.1.59, 4.2.1.58, 4.2.1.60, 4.2.1.61), encoded by KMAKEL_15490.
- H+ + NADH + trans-3-cis-9-palmitoleoyl-[acyl-carrier protein] <-> NAD + Hexadecenoyl-ACP in the cytosol. enoyl-[acyl-carrier-protein] reductase (NADH) (n-C16:1) (EC 1.3.1.9), encoded by KMAKEL_01520.
- H+ + NADPH + 3-Oxooctadecanoyl-[acyl-carrier protein] <-> NADP + R-3-Hydroxyoctadecanoyl-acyl-carrierprotein- in the cytosol. 3-oxoacyl-[acyl-carrier-protein] reductase (n-C18:0) (EC 1.1.1.100), encoded by KMAKEL_15475 or KMAKEL_20910.
- R-3-Hydroxyoctadecanoyl-acyl-carrierprotein- -> H2O + trans-octadec-2-enoyl-[acyl-carrier protein] in the cytosol. 3-hydroxyacyl-[acyl-carrier-protein] dehydratase (n-C18:0) (EC 4.2.1.59, 4.2.1.58, 4.2.1.60, 4.2.1.61), encoded by KMAKEL_15490. KEGG R07764; MetaNetX MNXR94883.
- H+ + NADPH + 3-oxo-cis-vacc-11-enoyl-[acyl-carrier protein] <-> NADP + (R)-3-hydroxy-cis-vacc-11-enoyl-[acyl-carrier protein] in the cytosol. 3-oxoacyl-[acyl-carrier-protein] reductase (n-C18:1) (EC 1.1.1.100), encoded by KMAKEL_15475 or KMAKEL_20910.
- (R)-3-hydroxy-cis-vacc-11-enoyl-[acyl-carrier protein] -> H2O + trans-3-cis-11-vacceoyl-[acyl-carrier protein] in the cytosol. 3-hydroxyacyl-[acyl-carrier-protein] dehydratase (n-C18:1) (EC 4.2.1.59, 4.2.1.58, 4.2.1.60, 4.2.1.61), encoded by KMAKEL_15490.
- H+ + NADH + trans-3-cis-11-vacceoyl-[acyl-carrier protein] <-> NAD + Octadecenoyl-ACP in the cytosol. enoyl-[acyl-carrier-protein] reductase (NADH) (n-C18:1) (EC 1.3.1.9), encoded by KMAKEL_01520.
- H2O + Octadecanoyl-ACP -> H+ + ACP + ocdca in the cytosol. fatty-acyl-ACP hydrolase (EC 3.1.2.14), no gene assigned.

Genes: KMAKEL_03075, KMAKEL_01520, KMAKEL_20850, KMAKEL_15490, KMAKEL_15475, KMAKEL_20910, KMAKEL_15480, KMAKEL_19550, KMAKEL_19555, KMAKEL_13390, KMAKEL_16875, KMAKEL_19135

Subsystem: even iso-branched-chain fatty acid biosynthesis